Path2Models BMID000000141684: Pantothenate and CoA biosynthesis
Organism: Agrobacterium vitis (strain S4 / ATCC BAA-846)
24 reactions and 36 genes.
The model assigns no subsystems; reactions are grouped by the KEGG pathway of their KEGG reaction, so a group may be only a fragment of its pathway. Arrows are two-way because the pipeline did not curate directions.

- H(+) + 2 pyruvate <-> CO(2) + 2-acetyllactate in the intracellular. pyruvate:pyruvate acetaldehydetransferase (decarboxylating) (EC 2.2.1.6, 4.1.3.18), encoded by Avi_2801 or Avi_2802 or Avi_2933 or MetaCyc_GH2Y_69_MONOMER or MetaCyc_GH2Y_2110_MONOMER or MetaCyc_GH2Y_2111_MONOMER.
- H(+) + 2-acetyllactate + NADPH <-> NADP(+) + 2,3-dihydroxy-3-methylbutanoate in the intracellular. 2,3-Dihydroxy-3-methylbutanoate:NADP+ oxidoreductase (isomerizing) (EC 1.1.1.86), encoded by Avi_2778 or MetaCyc_GH2Y_2093_MONOMER.
- 2,3-dihydroxy-3-methylbutanoate <-> H2O + 3-methyl-2-oxobutanoate in the intracellular. 2,3-Dihydroxy-3-methylbutanoate hydro-lyase (EC 4.2.1.9), encoded by Avi_2414 or Avi_3909 or Avi_5057 or MetaCyc_GH2Y_3360_MONOMER or MetaCyc_GH2Y_1804_MONOMER or MetaCyc_GH2Y_2931_MONOMER.
- 3-methyl-2-oxobutanoate + L-glutamate <-> L-valine zwitterion + 2-oxoglutarate in the intracellular. L-Valine:2-oxoglutarate aminotransferase (EC 2.6.1.42, 2.6.1.6), encoded by Avi_1251 or Avi_1393 or MetaCyc_GH2Y_1056_MONOMER.
- (6R)-5,10-methylenetetrahydrofolate + H2O + 3-methyl-2-oxobutanoate <-> (6S)-5,6,7,8-tetrahydrofolate + 2-dehydropantoate in the intracellular. 5,10-Methylenetetrahydrofolate:3-methyl-2-oxobutanoate hydroxymethyltransferase (EC 2.1.2.11), encoded by Avi_2847 or MetaCyc_GH2Y_2141_MONOMER.
- H(+) + NADPH + 2-dehydropantoate <-> NADP(+) + (R)-pantoate in the intracellular. (R)-Pantoate:NADP+ 2-oxidoreductase (EC 1.1.1.169), encoded by Avi_5177 or MetaCyc_GH2Y_3459_MONOMER.
- H(+) + uracil + NADPH <-> NADP(+) + 5,6-dihydrouracil in the intracellular. 5,6-Dihydrouracil:NADP+ oxidoreductase (EC 1.3.1.1, 1.3.1.2), encoded by MetaCyc_GH2Y_2574_MONOMER.
- H2O + 5,6-dihydrouracil <-> H(+) + N-carbamoyl-beta-alaninate in the intracellular. 5,6-Dihydrouracil amidohydrolase (EC 3.5.2.2), encoded by Avi_3457 or MetaCyc_GH2Y_3626_MONOMER.
- 2 H(+) + H2O + N-carbamoyl-beta-alaninate <-> CO(2) + beta-alanine zwitterion + NH4(+) in the intracellular. N-Carbamoyl-beta-alanine amidohydrolase (EC 3.5.1.6), no gene assigned.
- H(+) + diphosphate(3-) + AMP + (R)-pantothenate <-> beta-alanine zwitterion + ATP + (R)-pantoate in the intracellular. (R)-Pantoate:beta-alanine ligase (AMP-forming) (EC 6.3.2.1), encoded by Avi_2846 or MetaCyc_GH2Y_2140_MONOMER.
- H2O + (R)-pantothenate <-> beta-alanine zwitterion + (R)-pantoate in the intracellular. Pantothenate amidohydrolase (EC 3.5.1.22), encoded by Avi_2846.
- H(+) + diphosphate(3-) + AMP + (R)-4'-phosphopantothenate <-> beta-alanine zwitterion + (R)-4-phosphonatopantoate + ATP in the intracellular. (R)-4-phosphopantoate:beta-alanine ligase (AMP-forming) (EC 6.3.2.36), encoded by MetaCyc_GH2Y_305_MONOMER.
- H(+) + N-[(R)-4-phosphonatopantothenoyl]-L-cysteinate <-> CO(2) + D-pantetheine 4'-phosphate in the intracellular. N-[(R)-4'-Phosphopantothenoyl]-L-cysteine carboxy-lyase (EC 4.1.1.36), encoded by Avi_0383 or MetaCyc_GH2Y_305_MONOMER.
- H(+) + D-pantetheine 4'-phosphate + ADP <-> pantetheine + ATP in the intracellular. ATP:pantothenate 4'-phosphotransferase (EC 2.7.1.33, 2.7.1.34), encoded by Avi_0039.
- H(+) + ATP + D-pantetheine 4'-phosphate <-> diphosphate(3-) + 3'-dephospho-CoA(2-) in the intracellular. ATP:pantetheine-4'-phosphate adenylyltransferase (EC 2.7.7.3), encoded by Avi_2445 or MetaCyc_GH2Y_1828_MONOMER.
- H(+) + CoA + ADP <-> ATP + 3'-dephospho-CoA(2-) in the intracellular. ATP:dephospho-CoA 3'-phosphotransferase (EC 2.7.1.24), encoded by Avi_0005 or MetaCyc_GH2Y_4_MONOMER.
- H2O + 3'-dephospho-CoA(2-) <-> 2 H(+) + AMP + D-pantetheine 4'-phosphate in the intracellular. Dephospho-CoA nucleotidohydrolase (EC 3.6.1.9), encoded by Avi_2445.
- H2O + holo-[acyl-carrier protein] <-> apo-[acyl-carrier protein] + D-pantetheine 4'-phosphate in the intracellular. [Acyl-carrier-protein] 4'-pantetheine-phosphohydrolase (EC 3.1.4.14), encoded by MetaCyc_GH2Y_946_MONOMER.
- CoA + apo-[acyl-carrier protein] <-> adenosine 3',5'-bisphosphate + holo-[acyl-carrier protein] in the intracellular. CoA:apo-[acyl-carrier-protein] pantetheinephosphotransferase (EC 2.7.8.-, 2.7.8.7), encoded by Avi_9644.
- H(+) + diphosphate(3-) + AMP + N-[(R)-4-phosphonatopantothenoyl]-L-cysteinate <-> ATP + (R)-4'-phosphopantothenate + L-cysteine zwitterion in the intracellular. (R)-4'-Phosphopantothenate:L-cysteine ligase (EC 6.3.2.5), encoded by Avi_0383.
- (R)-4'-phosphopantothenate + L-cysteine zwitterion + CTP(3-) <-> H(+) + diphosphate(3-) + CMP + N-[(R)-4-phosphonatopantothenoyl]-L-cysteinate in the intracellular. (R)-4'-Phosphopantothenate:L-cysteine ligase (EC 6.3.2.5), encoded by Avi_0383 or MetaCyc_GH2Y_305_MONOMER.
- H(+) + N-[(R)-4-phosphonatopantothenoyl]-L-cysteinate + ADP <-> ATP + N-[(R)-pantothenoyl]-L-cysteinate in the intracellular. ATP:pantothenate 4'-phosphotransferase (EC 2.7.1.33), encoded by Avi_0039.
- H(+) + (R)-4'-phosphopantothenate + ADP <-> ATP + (R)-pantothenate in the intracellular. ATP:pantothenate 4'-phosphotransferase (EC 2.7.1.33), encoded by Avi_0039 or MetaCyc_GH2Y_33_MONOMER.
- H(+) + NADH(2-) + uracil <-> 5,6-dihydrouracil + NAD(+) in the intracellular. 5,6-Dihydrouracil:NAD+ oxidoreductase (EC 1.3.1.1), encoded by MetaCyc_GH2Y_2574_MONOMER.